Porphyrin and chlorophyll metabolism in Porphyromonas gingivalis (strain ATCC 33277 / DSM 20709 / JCM 12257)
Subsystem of Path2Models BMID000000141833, a genome-scale metabolic model of Porphyromonas gingivalis (strain ATCC 33277 / DSM 20709 / JCM 12257). It holds 41 reactions and 40 genes.
The model assigns no subsystems; reactions are grouped by the KEGG pathway of their KEGG reaction, so a group may be only a fragment of its pathway. Arrows are two-way because the pipeline did not curate directions.

1. protoheme ferro-lyase (protoporphyrin-forming) (MNXR55401_i), EC 4.99.1.1
   2 H(+) + heme b ⇌ Fe(2+) + Protoporphyrin  (intracellular)
   Genes: hemH [PGN_0240] or MetaCyc_GC9J_253_MONOMER

2. Fe(II):oxygen oxidoreductase (MNXR2250_i), EC 1.16.3.1
   4 H(+) + 4 Fe(2+) + dioxygen ⇌ 4 Fe(3+) + 2 H2O  (intracellular)
   Genes: PGN_RS02880 [PGN_0604]

3. protoporphyrinogen-IX:oxygen oxidoreductase (MNXR56673_i), EC 1.3.3.4
   3 hydrogen peroxide + Protoporphyrin ⇌ protoporphyrinogen(2-) + 3 dioxygen  (intracellular)
   Genes: hemG [PGN_0204] or MetaCyc_GC9J_212_MONOMER or MetaCyc_GC9J_281_MONOMER

4. Coproporphyrinogen:oxygen oxidoreductase(decarboxylating) (MNXR1272_i), EC 1.3.3.3
   2 H(+) + dioxygen + coproporphyrinogen III(4-) ⇌ 2 CO(2) + 2 H2O + protoporphyrinogen(2-)  (intracellular)
   Genes: hemW [PGN_1494]

5. coproporphyrinogen-III:S-adenosyl-L-methionine oxidoreductase(decarboxylating) (MNXR1273_i), EC 1.3.99.22
   2 CO(2) + 2 5'-deoxyadenosine + protoporphyrinogen(2-) + 2 L-methionine zwitterion ⇌ 2 S-adenosyl-L-methionine + coproporphyrinogen III(4-)  (intracellular)
   Genes: hemW [PGN_1494] or MetaCyc_GC9J_1544_MONOMER

6. S-adenosyl-L-methionine:cobalt-factor-II C20-methyltransferase (MNXR59918_i), EC 2.1.1.151
   H(+) + S-adenosyl-L-homocysteine + cobalt-factor III ⇌ S-adenosyl-L-methionine + cobalt-sirohydrochlorin  (intracellular)
   Genes: PGN_RS07105 [PGN_1490]

7. S-adenosyl-L-methionine:precorrin-4 C20-methyltransferase (MNXR32098_i), EC 2.1.1.130
   H(+) + precorrin-3A(7-) + S-adenosyl-L-homocysteine ⇌ S-adenosyl-L-methionine + dihydrosirohydrochlorin  (intracellular)
   Genes: PGN_RS07105 [PGN_1490]

8. S-Adenosyl-L-methionine:1-precorrin-6Y C5,15-methyltransferase (C-12-decarboxylating) (MNXR32100_i), EC 2.1.1.132
   2 H(+) + CO(2) + precorrin-8X(7-) + 2 S-adenosyl-L-homocysteine ⇌ 2 S-adenosyl-L-methionine + precorrin-6B  (intracellular)
   Genes: PGN_RS01520 [PGN_0317]

9. S-adenosyl-L-methionine:cobalt-precorrin-5B (C1)-methyltransferase (MNXR60511_i), EC 2.1.1.195
   2 H(+) + S-adenosyl-L-homocysteine + cobalt-precorrin-6A ⇌ S-adenosyl-L-methionine + Cobalt-precorrin 5B  (intracellular)
   Genes: cbiD [PGN_0315]

10. S-adenosyl-L-methionine:precorrin-4 C11 methyltransferase (MNXR4113_i), EC 2.1.1.133
   H(+) + precorrin-5(8-) + S-adenosyl-L-homocysteine ⇌ precorrin-4(8-) + S-adenosyl-L-methionine  (intracellular)
   Genes: MetaCyc_GC9J_329_MONOMER

11. S-adenosyl-L-methionine:magnesium-protoporphyrin-IX O-methyltransferase (MNXR51131_i), EC 2.1.1.11
   S-adenosyl-L-homocysteine + magnesium-protoporphyrin IX 13-monomethyl ester ⇌ S-adenosyl-L-methionine + Mg-protoporphyrin  (intracellular)

12. Magnesium-protoporphyrin IX chelatase (MNXR55730_i), EC 6.6.1.1
   H2O + ATP + Mg(2+) + Protoporphyrin ⇌ 3 H(+) + ADP + phosphate + Mg-protoporphyrin  (intracellular)
   Genes: MetaCyc_GC9J_553_MONOMER or MetaCyc_GC9J_1761_MONOMER

13. sirohydrochlorin cobalt-lyase (MNXR59917_i), EC 4.99.1.3
   H(+) + cobalt-sirohydrochlorin ⇌ Co(2+) + sirohydrochlorin  (intracellular)
   Genes: PGN_RS03365 [PGN_0705]

14. hydrogenobyrinic-acid-a,c-diamide:cobalt cobalt-ligase (ADP-forming) (MNXR55153_i), EC 6.6.1.2
   H2O + ATP + Co(2+) + hydrogenobyrinate a,c-diamide ⇌ 3 H(+) + ADP + phosphate + cob(II)yrinic acid a,c diamide(4-)  (intracellular)
   Genes: PGN_RS02640 [PGN_0556] or MetaCyc_GC9J_577_MONOMER

15. cobyrinate:L-glutamine amido-ligase (ADP-forming) (MNXR36227_i), EC 6.3.5.11
   2 H(+) + 2 ADP + 2 L-glutamate + 2 phosphate + cob(II)yrinic acid a,c diamide(4-) ⇌ cob(II)yrinate(6-) + 2 H2O + 2 ATP + 2 L-glutamine zwitterion  (intracellular)
   Genes: PGN_RS06045 [PGN_1262]

16. R05224 (MNXR36169_i), EC 6.3.5.9
   2 H2O + 2 ATP + 2 L-glutamine zwitterion + hydrogenobyrinate ⇌ 2 H(+) + 2 ADP + 2 L-glutamate + 2 phosphate + hydrogenobyrinate a,c-diamide  (intracellular)
   Genes: PGN_RS06045 [PGN_1262] or MetaCyc_GC9J_1299_MONOMER

17. L-glutamate:tRNA(Glu) ligase (AMP-forming) (MNXR48752_i), EC 6.1.1.17, 6.1.1.24
   ATP + L-glutamate + tRNA(Glu) ⇌ diphosphate(3-) + AMP + L-glutamyl-tRNA(Glu)  (intracellular)
   Genes: gltX [PGN_0543] or MetaCyc_GC9J_564_MONOMER

18. R05222 (MNXR356_i), EC 2.7.7.62
   H(+) + GTP + adenosylcobinamide phosphate(1-) ⇌ diphosphate(3-) + adenosylcobinamide-GDP  (intracellular)
   Genes: cobU [PGN_0735] or MetaCyc_GC9J_759_MONOMER

19. R05223 (MNXR496_i), EC 2.7.8.26
   H(+) + GMP(3-) + adenosylcobalamin ⇌ adenosylcobinamide-GDP + alpha-ribazole  (intracellular)
   Genes: PGN_RS03510 [PGN_0737] or MetaCyc_GC9J_761_MONOMER

20. R04594 (MNXR4671_i), EC 3.1.3.73
   alpha-ribazole + phosphate ⇌ alpha-ribazole 5'-phosphate(2-) + H2O  (intracellular)
   Genes: cobC [PGN_0738]

21. Nicotinate-nucleotide:dimethylbenzimidazole phospho-D-ribosyltransferase (MNXR3837_i), EC 2.4.2.21
   H(+) + alpha-ribazole 5'-phosphate(2-) + nicotinate ⇌ 5,6-dimethylbenzimidazole + nicotinate beta-D-ribonucleotide  (intracellular)
   Genes: cobT [PGN_0736] or MetaCyc_GC9J_760_MONOMER

22. R05225 (MNXR36170_i), EC 6.3.5.10
   4 H(+) + 4 ADP + adenosylcobyrate + 4 L-glutamate + 4 phosphate ⇌ adenosylcob(III)yrinate a,c-diamide + 4 H2O + 4 ATP + 4 L-glutamine zwitterion  (intracellular)
   Genes: PGN_RS06035 [PGN_1260] or MetaCyc_GC9J_1297_MONOMER

23. Uroporphyrinogen-III carboxy-lyase (MNXR5288_i), EC 4.1.1.37
   4 H(+) + uroporphyrinogen III(8-) ⇌ 4 CO(2) + coproporphyrinogen III(4-)  (intracellular)

24. L-threonine-O-3-phosphate carboxy-lyase (MNXR5061_i), EC 4.1.1.81
   H(+) + O-phosphonato-L-threonine(2-) ⇌ CO(2) + (R)-1-ammoniopropan-2-yl phosphate(1-)  (intracellular)
   Genes: PGN_RS00055 [PGN_0010] or cobD [PGN_1259] or MetaCyc_GC9J_12_MONOMER

25. adenosylcobyric acid:(R)-1-aminopropan-2-yl phosphate ligase (MNXR469_i), EC 6.3.1.10
   H(+) + ADP + adenosylcobinamide phosphate(1-) + phosphate ⇌ (R)-1-ammoniopropan-2-yl phosphate(1-) + ATP + adenosylcobyrate  (intracellular)
   Genes: cbiB [PGN_1258] or MetaCyc_GC9J_1295_MONOMER

26. adenosylcobyric acid:(R)-1-aminopropan-2-ol ligase (ADP-forming) (MNXR468_i), EC 6.3.1.10
   H(+) + adenosylcobinamide + ADP + phosphate ⇌ (2R)-2-hydroxypropylammonium + ATP + adenosylcobyrate  (intracellular)
   Genes: cbiB [PGN_1258]

27. adenosylcobinamide amidohydrolase (MNXR494_i), EC 3.5.1.90
   H2O + adenosylcobinamide ⇌ (2R)-2-hydroxypropylammonium + adenosylcobyrate  (intracellular)
   Genes: cbiB [PGN_1258]

28. protoporphyrinogen IX:menaquinone oxidoreductase (MNXR61165_i), EC 1.3.5.3
   Protoporphyrin + 3 Menaquinol ⇌ protoporphyrinogen(2-) + 3 Menaquinone  (intracellular)
   Genes: hemG [PGN_0204]

29. magnesium-protoporphyrin-IX 13-monomethyl ester,NADPH:oxygen oxidoreductase (hydroxylating) (MNXR51738_i), EC 1.14.13.81
   H2O + NADP(+) + 131-hydroxy-magnesium-protoporphyrin IX 13-monomethyl ester ⇌ H(+) + dioxygen + NADPH + magnesium-protoporphyrin IX 13-monomethyl ester  (intracellular)

30. magnesium-protoporphyrin-IX 13-monomethyl ester,NADPH:oxygen oxidoreductase (hydroxylating) (MNXR37660_i), EC 1.14.13.81
   2 H2O + NADP(+) + 131-oxo-magnesium-protoporphyrin IX 13-monomethyl ester ⇌ H(+) + dioxygen + NADPH + 131-hydroxy-magnesium-protoporphyrin IX 13-monomethyl ester  (intracellular)

31. magnesium-protoporphyrin-IX 13-monomethyl ester,NADPH:oxygen oxidoreductase (hydroxylating) (MNXR37661_i), EC 1.14.13.81
   2 H2O + NADP(+) + divinyl protochlorophyllide a ⇌ H(+) + dioxygen + NADPH + 131-oxo-magnesium-protoporphyrin IX 13-monomethyl ester  (intracellular)

32. Hydroxymethylbilane hydro-lyase(cyclizing) (MNXR5287_i), EC 4.2.1.75
   H2O + uroporphyrinogen III(8-) ⇌ preuroporphyrinogen(8-)  (intracellular)
   Genes: PGN_RS01485 [PGN_0310]

33. ATP:cob(I)alamin Co-beta-adenosyltransferase (MNXR39725_i), EC 2.5.1.17
   H(+) + ATP + cob(I)alamin ⇌ triphosphate(4-) + adenosylcobalamin  (intracellular)
   Genes: MetaCyc_GC9J_1257_MONOMER or MetaCyc_GC9J_1298_MONOMER

34. ATP:cobinamide Cobeta-adenosyltransferase (MNXR1053_i), EC 2.5.1.17
   H(+) + cob(I)inamide + ATP ⇌ triphosphate(4-) + adenosylcobinamide  (intracellular)
   Genes: MetaCyc_GC9J_1257_MONOMER

35. R05221 (MNXR495_i), EC 2.7.1.156
   H(+) + ADP + adenosylcobinamide phosphate(1-) ⇌ ATP + adenosylcobinamide  (intracellular)
   Genes: cobU [PGN_0735]

36. R06558 (MNXR60183_i), EC 2.7.1.156
   H(+) + GTP + adenosylcobinamide ⇌ H(+) + GDP(2-) + adenosylcobinamide phosphate(1-)  (intracellular)
   Genes: cobU [PGN_0735]

37. 5-aminolevulinate hydro-lyase (adding 5-aminolevulinate and cyclizing; porphobilinogen-forming) (MNXR4380_i), EC 4.2.1.24
   H(+) + 2 H2O + porphobilinogen(1-) ⇌ 2 5-aminolevulinate  (intracellular)
   Genes: MetaCyc_GC9J_244_MONOMER

38. chlorophyllide-a:NADP+ oxidoreductase (MNXR38021_i), EC 1.3.1.33, 1.3.1.75
   H(+) + NADPH + divinyl protochlorophyllide a ⇌ NADP(+) + monovinyl protochlorophyllide a  (intracellular)

39. ATP-dependent ferredoxin:protochlorophyllide-a 7,8-oxidoreductase (MNXR60060_i), EC 1.3.7.7
   reduced ferredoxin + 2 ATP + chlorophyllide a ⇌ oxidized ferredoxin + 2 ADP + 2 phosphate + monovinyl protochlorophyllide a  (intracellular)

40. Chlorophyllide-a:NADP+ 7,8-oxidoreductase (MNXR38018_i), EC 1.3.1.33
   H(+) + NADPH + monovinyl protochlorophyllide a ⇌ NADP(+) + chlorophyllide a  (intracellular)

41. Precorrin 8X 11,12-methylmutase (MNXR32101_i), EC 5.4.1.2
   H(+) + precorrin-8X(7-) ⇌ hydrogenobyrinate  (intracellular)
   Genes: MetaCyc_GC9J_331_MONOMER